# Fatty acid biosynthesis - Alteromonas mediterranea U4
KEGG pathway amal00061
Organism: Alteromonas mediterranea U4 (Prokaryotes > Bacteria > other Gammaproteobacteria > Alteromonas)
The steps and any description are KEGG's general ones. This genome's genes are matched to them by orthology.
Class: Metabolism > Lipid metabolism

## Fatty acid biosynthesis, elongation (module M00083, complete in this genome)
Step 1: Acetyl-[acyl-carrier protein] + Malonyl-[acyl-carrier protein] => Acetoacetyl-[acp]. Acetyl-[acyl-carrier protein] + Malonyl-[acyl-carrier protein] <=> Acetoacetyl-[acp] + CO2 + Acyl-carrier protein (R04355, EC 2.3.1.179, 2.3.1.41). Catalysed by 3-oxoacyl-[acyl-carrier-protein] synthase I: I607_11970; 3-oxoacyl-[acyl-carrier-protein] synthase II: I607_08025.
Step 2: Acetoacetyl-[acp] <=> (3R)-3-Hydroxybutanoyl-[acyl-carrier protein]. (3R)-3-Hydroxybutanoyl-[acyl-carrier protein] + NADP+ <=> Acetoacetyl-[acp] + NADPH + H+ (R04533, EC 1.1.1.100). Catalysed by 3-oxoacyl-[acyl-carrier protein] reductase: I607_08015.
Step 3: (3R)-3-Hydroxybutanoyl-[acyl-carrier protein] <=> But-2-enoyl-[acyl-carrier protein]. (3R)-3-Hydroxybutanoyl-[acyl-carrier protein] <=> But-2-enoyl-[acyl-carrier protein] + H2O (R04428, EC 4.2.1.59). Catalysed by 3-hydroxyacyl-[acyl-carrier protein] dehydratase / trans-2-decenoyl-[acyl-carrier protein] isomerase: I607_09770; 3-hydroxyacyl-[acyl-carrier-protein] dehydratase: fabZ (I607_04645).
Step 4: But-2-enoyl-[acyl-carrier protein] <=> Butyryl-[acp]. Butyryl-[acp] + NAD+ <=> But-2-enoyl-[acyl-carrier protein] + NADH + H+ (R04429, EC 1.3.1.9). Catalysed by enoyl-[acyl-carrier protein] reductase / trans-2-enoyl-CoA reductase (NAD+): I607_16415.
Step 5: Butyryl-[acp] + Malonyl-[acyl-carrier protein] => 3-Oxohexanoyl-[acp]. Butyryl-[acp] + Malonyl-[acyl-carrier protein] <=> 3-Oxohexanoyl-[acp] + CO2 + Acyl-carrier protein (R04952, EC 2.3.1.179, 2.3.1.41). Catalysed by 3-oxoacyl-[acyl-carrier-protein] synthase I: I607_11970; 3-oxoacyl-[acyl-carrier-protein] synthase II: I607_08025.
Step 6: 3-Oxohexanoyl-[acp] <=> (3R)-3-Hydroxyhexanoyl-[acyl-carrier protein]. (3R)-3-Hydroxyhexanoyl-[acyl-carrier protein] + NADP+ <=> 3-Oxohexanoyl-[acp] + NADPH + H+ (R04953, EC 1.1.1.100). Catalysed by 3-oxoacyl-[acyl-carrier protein] reductase: I607_08015.
Step 7: (3R)-3-Hydroxyhexanoyl-[acyl-carrier protein] <=> trans-Hex-2-enoyl-[acp]. (3R)-3-Hydroxyhexanoyl-[acyl-carrier protein] <=> trans-Hex-2-enoyl-[acp] + H2O (R04954, EC 4.2.1.59). Catalysed by 3-hydroxyacyl-[acyl-carrier protein] dehydratase / trans-2-decenoyl-[acyl-carrier protein] isomerase: I607_09770; 3-hydroxyacyl-[acyl-carrier-protein] dehydratase: fabZ.
Step 8: trans-Hex-2-enoyl-[acp] <=> Hexanoyl-[acp]. Hexanoyl-[acp] + NAD+ <=> trans-Hex-2-enoyl-[acp] + NADH + H+ (R04955, EC 1.3.1.9). Catalysed by enoyl-[acyl-carrier protein] reductase / trans-2-enoyl-CoA reductase (NAD+): I607_16415.
Step 9: Hexanoyl-[acp] + Malonyl-[acyl-carrier protein] => 3-Oxooctanoyl-[acp]. Hexanoyl-[acp] + Malonyl-[acyl-carrier protein] <=> 3-Oxooctanoyl-[acp] + CO2 + Acyl-carrier protein (R04957, EC 2.3.1.179, 2.3.1.41). Catalysed by 3-oxoacyl-[acyl-carrier-protein] synthase I: I607_11970; 3-oxoacyl-[acyl-carrier-protein] synthase II: I607_08025.
Step 10: 3-Oxooctanoyl-[acp] <=> (3R)-3-Hydroxyoctanoyl-[acyl-carrier protein]. (3R)-3-Hydroxyoctanoyl-[acyl-carrier protein] + NADP+ <=> 3-Oxooctanoyl-[acp] + NADPH + H+ (R04536, EC 1.1.1.100). Catalysed by 3-oxoacyl-[acyl-carrier protein] reductase: I607_08015.
Step 11: (3R)-3-Hydroxyoctanoyl-[acyl-carrier protein] <=> trans-Oct-2-enoyl-[acp]. (3R)-3-Hydroxyoctanoyl-[acyl-carrier protein] <=> trans-Oct-2-enoyl-[acp] + H2O (R04537, EC 4.2.1.59). Catalysed by 3-hydroxyacyl-[acyl-carrier protein] dehydratase / trans-2-decenoyl-[acyl-carrier protein] isomerase: I607_09770; 3-hydroxyacyl-[acyl-carrier-protein] dehydratase: fabZ.
Step 12: trans-Oct-2-enoyl-[acp] <=> Octanoyl-[acp]. Octanoyl-[acp] + NAD+ <=> trans-Oct-2-enoyl-[acp] + NADH + H+ (R04958, EC 1.3.1.9). Catalysed by enoyl-[acyl-carrier protein] reductase / trans-2-enoyl-CoA reductase (NAD+): I607_16415.
Step 13: Octanoyl-[acp] + Malonyl-[acyl-carrier protein] => 3-Oxodecanoyl-[acp]. Octanoyl-[acp] + Malonyl-[acyl-carrier protein] <=> 3-Oxodecanoyl-[acp] + CO2 + Acyl-carrier protein (R04960, EC 2.3.1.179, 2.3.1.41). Catalysed by 3-oxoacyl-[acyl-carrier-protein] synthase I: I607_11970; 3-oxoacyl-[acyl-carrier-protein] synthase II: I607_08025.
Step 14: 3-Oxodecanoyl-[acp] <=> (3R)-3-Hydroxydecanoyl-[acyl-carrier protein]. (3R)-3-Hydroxydecanoyl-[acyl-carrier protein] + NADP+ <=> 3-Oxodecanoyl-[acp] + NADPH (R04534, EC 1.1.1.100). Catalysed by 3-oxoacyl-[acyl-carrier protein] reductase: I607_08015.
Step 15: (3R)-3-Hydroxydecanoyl-[acyl-carrier protein] <=> trans-Dec-2-enoyl-[acp]. (3R)-3-Hydroxydecanoyl-[acyl-carrier protein] <=> trans-Dec-2-enoyl-[acp] + H2O (R04535, EC 4.2.1.59). Catalysed by 3-hydroxyacyl-[acyl-carrier protein] dehydratase / trans-2-decenoyl-[acyl-carrier protein] isomerase: I607_09770; 3-hydroxyacyl-[acyl-carrier-protein] dehydratase: fabZ.
Step 16: trans-Dec-2-enoyl-[acp] <=> Decanoyl-[acp]. Decanoyl-[acp] + NAD+ <=> trans-Dec-2-enoyl-[acp] + NADH + H+ (R04961, EC 1.3.1.9). Catalysed by enoyl-[acyl-carrier protein] reductase / trans-2-enoyl-CoA reductase (NAD+): I607_16415.
Step 17: Decanoyl-[acp] + Malonyl-[acyl-carrier protein] => 3-Oxododecanoyl-[acp]. Decanoyl-[acp] + Malonyl-[acyl-carrier protein] <=> 3-Oxododecanoyl-[acp] + CO2 + Acyl-carrier protein (R04963, EC 2.3.1.179, 2.3.1.41). Catalysed by 3-oxoacyl-[acyl-carrier-protein] synthase I: I607_11970; 3-oxoacyl-[acyl-carrier-protein] synthase II: I607_08025.
Step 18: 3-Oxododecanoyl-[acp] <=> (3R)-3-Hydroxydodecanoyl-[acyl-carrier protein]. (3R)-3-Hydroxydodecanoyl-[acyl-carrier protein] + NADP+ <=> 3-Oxododecanoyl-[acp] + NADPH + H+ (R04964, EC 1.1.1.100). Catalysed by 3-oxoacyl-[acyl-carrier protein] reductase: I607_08015.
Step 19: (3R)-3-Hydroxydodecanoyl-[acyl-carrier protein] <=> trans-Dodec-2-enoyl-[acp]. (3R)-3-Hydroxydodecanoyl-[acyl-carrier protein] <=> trans-Dodec-2-enoyl-[acp] + H2O (R04965, EC 4.2.1.59). Catalysed by 3-hydroxyacyl-[acyl-carrier protein] dehydratase / trans-2-decenoyl-[acyl-carrier protein] isomerase: I607_09770; 3-hydroxyacyl-[acyl-carrier-protein] dehydratase: fabZ.
Step 20: trans-Dodec-2-enoyl-[acp] <=> Dodecanoyl-[acyl-carrier protein]. Dodecanoyl-[acyl-carrier protein] + NAD+ <=> trans-Dodec-2-enoyl-[acp] + NADH + H+ (R04724, EC 1.3.1.9). Catalysed by enoyl-[acyl-carrier protein] reductase / trans-2-enoyl-CoA reductase (NAD+): I607_16415.
Step 21: Dodecanoyl-[acyl-carrier protein] + Malonyl-[acyl-carrier protein] => 3-Oxotetradecanoyl-[acp]. Dodecanoyl-[acyl-carrier protein] + Malonyl-[acyl-carrier protein] <=> 3-Oxotetradecanoyl-[acp] + CO2 + Acyl-carrier protein (R04726, EC 2.3.1.179, 2.3.1.41). Catalysed by 3-oxoacyl-[acyl-carrier-protein] synthase I: I607_11970; 3-oxoacyl-[acyl-carrier-protein] synthase II: I607_08025.
Step 22: 3-Oxotetradecanoyl-[acp] <=> (3R)-3-Hydroxytetradecanoyl-[acyl-carrier protein]. (3R)-3-Hydroxytetradecanoyl-[acyl-carrier protein] + NADP+ <=> 3-Oxotetradecanoyl-[acp] + NADPH + H+ (R04566, EC 1.1.1.100). Catalysed by 3-oxoacyl-[acyl-carrier protein] reductase: I607_08015.
Step 23: (3R)-3-Hydroxytetradecanoyl-[acyl-carrier protein] <=> trans-Tetradec-2-enoyl-[acp]. (3R)-3-Hydroxytetradecanoyl-[acyl-carrier protein] <=> trans-Tetradec-2-enoyl-[acp] + H2O (R04568, EC 4.2.1.59). Catalysed by 3-hydroxyacyl-[acyl-carrier protein] dehydratase / trans-2-decenoyl-[acyl-carrier protein] isomerase: I607_09770; 3-hydroxyacyl-[acyl-carrier-protein] dehydratase: fabZ.
Step 24: trans-Tetradec-2-enoyl-[acp] <=> Tetradecanoyl-[acp]. Tetradecanoyl-[acp] + NAD+ <=> trans-Tetradec-2-enoyl-[acp] + NADH + H+ (R04966, EC 1.3.1.9). Catalysed by enoyl-[acyl-carrier protein] reductase / trans-2-enoyl-CoA reductase (NAD+): I607_16415.
Step 25: Tetradecanoyl-[acp] + Malonyl-[acyl-carrier protein] => 3-Oxohexadecanoyl-[acp]. Tetradecanoyl-[acp] + Malonyl-[acyl-carrier protein] <=> 3-Oxohexadecanoyl-[acp] + CO2 + Acyl-carrier protein (R04968, EC 2.3.1.179, 2.3.1.41). Catalysed by 3-oxoacyl-[acyl-carrier-protein] synthase I: I607_11970; 3-oxoacyl-[acyl-carrier-protein] synthase II: I607_08025.
Step 26: 3-Oxohexadecanoyl-[acp] <=> (3R)-3-Hydroxypalmitoyl-[acyl-carrier protein]. (3R)-3-Hydroxypalmitoyl-[acyl-carrier protein] + NADP+ <=> 3-Oxohexadecanoyl-[acp] + NADPH + H+ (R04543, EC 1.1.1.100). Catalysed by 3-oxoacyl-[acyl-carrier protein] reductase: I607_08015.
Step 27: (3R)-3-Hydroxypalmitoyl-[acyl-carrier protein] <=> trans-Hexadec-2-enoyl-[acp]. (3R)-3-Hydroxypalmitoyl-[acyl-carrier protein] <=> trans-Hexadec-2-enoyl-[acp] + H2O (R04544, EC 4.2.1.59). Catalysed by 3-hydroxyacyl-[acyl-carrier protein] dehydratase / trans-2-decenoyl-[acyl-carrier protein] isomerase: I607_09770; 3-hydroxyacyl-[acyl-carrier-protein] dehydratase: fabZ.
Step 28: trans-Hexadec-2-enoyl-[acp] <=> Hexadecanoyl-[acp]. Hexadecanoyl-[acp] + NAD+ <=> trans-Hexadec-2-enoyl-[acp] + NADH + H+ (R04969, EC 1.3.1.9). Catalysed by enoyl-[acyl-carrier protein] reductase / trans-2-enoyl-CoA reductase (NAD+): I607_16415.

## Fatty acid biosynthesis, initiation (module M00082, complete in this genome)
Step 1: Acetyl-CoA <=> Malonyl-CoA. ATP + Acetyl-CoA + HCO3- <=> ADP + Orthophosphate + Malonyl-CoA (R00742, EC 6.4.1.2). Catalysed by acetyl-CoA carboxylase, biotin carboxylase subunit: I607_18340; acetyl-CoA carboxylase carboxyl transferase subunit alpha: I607_04670; acetyl-CoA carboxylase carboxyl transferase subunit beta: I607_11920; acetyl-CoA carboxylase biotin carboxyl carrier protein: I607_18335.
Step 2: Malonyl-CoA => Malonyl-[acyl-carrier protein]. Malonyl-CoA + Acyl-carrier protein <=> CoA + Malonyl-[acyl-carrier protein] (R01626, EC 2.3.1.39). Catalysed by [acyl-carrier-protein] S-malonyltransferase: I607_08010.
Step 3: From the substrate of step 1: Acetyl-CoA => Acetyl-[acyl-carrier protein]. Reaction R01624. No gene is listed for this step.
Step 4: Acetyl-[acyl-carrier protein] + Malonyl-[acyl-carrier protein] => Acetoacetyl-[acp]. Reaction R04355 (I607_11970, I607_08025), as in step 1 of module M00083.
* Alternative to steps 3-4: Acetyl-CoA + Malonyl-[acyl-carrier protein] => Acetoacetyl-[acp]. Acetyl-CoA + Malonyl-[acyl-carrier protein] <=> Acetoacetyl-[acp] + CoA + CO2 (R10707, EC 2.3.1.180). Catalysed by 3-oxoacyl-[acyl-carrier-protein] synthase III: I607_08005.

## Further reactions
* Hexadecanoic acid => Palmitoyl-CoA. ATP + Hexadecanoic acid + CoA <=> AMP + Palmitoyl-CoA + Diphosphate (R01280, EC 6.2.1.3). Catalysed by long-chain-fatty-acid---CoA ligase: I607_03505, I607_11265, I607_11975, I607_12215.
* Acyl-[acyl-carrier protein] + Malonyl-[acyl-carrier protein] => 3-Oxoacyl-[acyl-carrier protein]. Acyl-[acyl-carrier protein] + Malonyl-[acyl-carrier protein] <=> 3-Oxoacyl-[acyl-carrier protein] + CO2 + Acyl-carrier protein (R02768, EC 2.3.1.179, 2.3.1.41). Catalysed by 3-oxoacyl-[acyl-carrier-protein] synthase I: I607_11970; 3-oxoacyl-[acyl-carrier-protein] synthase II: I607_08025.
* 3-Oxoacyl-[acyl-carrier protein] <=> (3R)-3-Hydroxyacyl-[acyl-carrier protein]. (3R)-3-Hydroxyacyl-[acyl-carrier protein] + NADP+ <=> 3-Oxoacyl-[acyl-carrier protein] + NADPH + H+ (R02767, EC 1.1.1.100). Catalysed by 3-oxoacyl-[acyl-carrier protein] reductase: I607_08015.
* (3R)-3-Hydroxyacyl-[acyl-carrier protein] <=> trans-2,3-Dehydroacyl-[acyl-carrier protein]. (3R)-3-Hydroxyacyl-[acyl-carrier protein] <=> trans-2,3-Dehydroacyl-[acyl-carrier protein] + H2O (R10208, EC 4.2.1.59). Catalysed by 3-hydroxyacyl-[acyl-carrier protein] dehydratase / trans-2-decenoyl-[acyl-carrier protein] isomerase: I607_09770; 3-hydroxyacyl-[acyl-carrier-protein] dehydratase: fabZ.
* trans-2,3-Dehydroacyl-[acyl-carrier protein] <=> Acyl-[acyl-carrier protein]. Acyl-[acyl-carrier protein] + NAD+ <=> trans-2,3-Dehydroacyl-[acyl-carrier protein] + NADH + H+ (R01403, EC 1.3.1.9). Catalysed by enoyl-[acyl-carrier protein] reductase / trans-2-enoyl-CoA reductase (NAD+): I607_16415.
* Hexadecanoyl-[acp] + Malonyl-[acyl-carrier protein] => 3-Oxostearoyl-[acp]. Hexadecanoyl-[acp] + Malonyl-[acyl-carrier protein] <=> 3-Oxostearoyl-[acp] + Acyl-carrier protein + CO2 (R07762, EC 2.3.1.179, 2.3.1.41). Catalysed by 3-oxoacyl-[acyl-carrier-protein] synthase I: I607_11970; 3-oxoacyl-[acyl-carrier-protein] synthase II: I607_08025.
* 3-Oxostearoyl-[acp] <=> (3R)-3-Hydroxyoctadecanoyl-[acyl-carrier protein]. 3-Oxostearoyl-[acp] + NADPH + H+ <=> (3R)-3-Hydroxyoctadecanoyl-[acyl-carrier protein] + NADP+ (R07763, EC 1.1.1.100). Catalysed by 3-oxoacyl-[acyl-carrier protein] reductase: I607_08015.
* (3R)-3-Hydroxyoctadecanoyl-[acyl-carrier protein] <=> (2E)-Octadecenoyl-[acp]. (3R)-3-Hydroxyoctadecanoyl-[acyl-carrier protein] <=> (2E)-Octadecenoyl-[acp] + H2O (R07764, EC 2.3.1.-, 4.2.1.-). Catalysed by 3-hydroxyacyl-[acyl-carrier-protein] dehydratase: fabZ.
* trans-Dec-2-enoyl-[acp] <=> cis-Dec-3-enoyl-[acp] (R07639, EC 5.3.3.14). Catalysed by 3-hydroxyacyl-[acyl-carrier protein] dehydratase / trans-2-decenoyl-[acyl-carrier protein] isomerase: I607_09770.
* Long-chain fatty acid => Long-chain acyl-CoA. ATP + Long-chain fatty acid + CoA <=> AMP + Diphosphate + Long-chain acyl-CoA (R00390, EC 6.2.1.3). Catalysed by long-chain-fatty-acid---CoA ligase: I607_03505, I607_11265, I607_11975, I607_12215.

## Compounds on the reference map, across all species
Acetyl-CoA; Malonyl-CoA; Palmitoyl-CoA; Acyl-[acyl-carrier protein]; Acyl-carrier protein; Hexadecanoic acid; Malonate; Long-chain fatty acid; 3-Oxoacyl-[acyl-carrier protein]; trans-2,3-Dehydroacyl-[acyl-carrier protein]; (9Z)-Octadecenoic acid; Oleoyl-[acyl-carrier protein]; Malonyl-[acyl-carrier protein]; (3R)-3-Hydroxyacyl-[acyl-carrier protein]; Octadecanoic acid; Decanoic acid; Dodecanoic acid; Long-chain acyl-CoA; Acetyl-[acyl-carrier protein]; Octadecanoyl-[acyl-carrier protein]; cis-Dec-3-enoyl-[acp]; But-2-enoyl-[acyl-carrier protein]; (3R)-3-Hydroxybutanoyl-[acyl-carrier protein]; (3R)-3-Hydroxydecanoyl-[acyl-carrier protein]; (3R)-3-Hydroxyoctanoyl-[acyl-carrier protein]; (3R)-3-Hydroxypalmitoyl-[acyl-carrier protein]; (3R)-3-Hydroxytetradecanoyl-[acyl-carrier protein]; Dodecanoyl-[acyl-carrier protein]; Acetoacetyl-[acp]; Butyryl-[acp]; 3-Oxohexanoyl-[acp]; (3R)-3-Hydroxyhexanoyl-[acyl-carrier protein]; trans-Hex-2-enoyl-[acp]; Hexanoyl-[acp]; 3-Oxooctanoyl-[acp]; trans-Oct-2-enoyl-[acp]; Octanoyl-[acp]; 3-Oxodecanoyl-[acp]; trans-Dec-2-enoyl-[acp]; Decanoyl-[acp]; 3-Oxododecanoyl-[acp]; (3R)-3-Hydroxydodecanoyl-[acyl-carrier protein]; trans-Dodec-2-enoyl-[acp]; 3-Oxotetradecanoyl-[acp]; trans-Tetradec-2-enoyl-[acp]; Tetradecanoyl-[acp]; 3-Oxohexadecanoyl-[acp]; trans-Hexadec-2-enoyl-[acp]; Hexadecanoyl-[acp]; Octanoic acid; Tetradecanoic acid; (9Z)-Hexadecenoic acid; 3-Oxostearoyl-[acp]; (3R)-3-Hydroxyoctadecanoyl-[acyl-carrier protein]; (2E)-Octadecenoyl-[acp]; Hexadecenoyl-[acyl-carrier protein]; Long-chain acyl-[acyl-carrier protein]; n-7 Unsaturated acyl-[acyl-carrier protein]

## Modules complete in this genome
* beta-Oxidation, acyl-CoA synthesis (M00086)
* Fatty acid biosynthesis, initiation (M00082)
* Fatty acid biosynthesis, elongation (M00083)

## Related pathways
* Citrate cycle (TCA cycle); Fatty acid degradation; Mycolic acid biosynthesis; beta-Alanine metabolism; Glycerolipid metabolism; Glycerophospholipid metabolism; Pyruvate metabolism; Lipoic acid metabolism
